536232.3 (emmamglass/PATHGENN): Pyruvate metabolism
Organism: Clostridium botulinum A2 str. Kyoto
12 reactions and 29 genes.
The model file names no subsystems; reactions are grouped by the subsystem or pathway that their identifiers have in BiGG, VMH, KEGG or MetaCyc, so a group may be only a fragment of its pathway.
Gene identifiers with a prefix, such as cby:CLM_1161, appear to be sequence matches in KEGG and can belong to other species.

1. Lactate Racemase, EC 5.1.2.1
   L-Lactate <-> D-Lactate  (cytosol)
   Genes: cby:CLM_1161 or cby:CLM_2236 or cby:CLM_1971

2. Glyoxalase Ii, EC 3.1.2.6
   (R)-S-Lactoylglutathione + H2O <-> GSH + H+ + D-Lactate  (cytosol)
   Genes: fpl:Ferp_0815 or mbj:KQ51_01115 or seqo:SE1039_13780 or haxi:HAALTHF_35130n or ckl:CKL_3322 or asul:DFR86_10350 or cby:CLM_3462 or vpn:A21D_01442 or dti:Desti_1627 or fac:FACI_IFERC01G0186

3. (R)-S-Lactoylglutathione methylglyoxal-lyase (isomerizing), EC 4.4.1.5
   (R)-S-Lactoylglutathione <-> 2-Oxopropanal + GSH  (cytosol)
   Genes: vfi:VF_A0640 or pyg:AWM70_02610 or cby:CLM_0738 or cba:CLB_1551 or efc:EFAU004_01644

4. D-Lactate Dehydrogenase, EC 1.1.1.28
   NAD + D-Lactate <-> NADH + Pyruvate + H+  (cytosol)
   Genes: stan:STA3757_04870 or cby:CLM_3716

5. NTP:pyruvate O2-phosphotransferase, EC 2.7.1.40
   NTP + Pyruvate <-> NDP + Phosphoenolpyruvate + H+  (cytosol)
   Genes: cby:CLM_3834

6. Pyruvate Formate Lyase, EC 2.3.1.54
   CoA + Pyruvate <-> Acetyl-CoA + Formate  (cytosol)
   Genes: cby:CLM_3627 or cno:NT01CX_1220 or cbn:CbC4_2142

7. Acetyl Adenylate:Coa Acetyltransferase, EC 6.2.1.1
   CoA + Acetyl adenylate <-> AMP + Acetyl-CoA + H+  (cytosol)
   Genes: rch:RUM_09930

8. Ppdk, EC 2.7.9.1
   ATP + Phosphate + Pyruvate -> PPi + AMP + Phosphoenolpyruvate + 2 H+  (cytosol)
   Genes: cby:CLM_3336

9. 'malic' enzyme, EC 1.1.1.38, 1.1.1.39
   NAD + L-Malate <-> NADH + CO2 + Pyruvate  (cytosol)
   Genes: cby:CLM_0260

10. ATP:pyruvate, water phosphotransferase, EC 2.7.9.2
   H2O + ATP + Pyruvate -> Phosphate + AMP + Phosphoenolpyruvate + 3 H+  (cytosol)
   Genes: bsu:BSU35190

11. Acylphosphatase, EC 3.6.1.7
   Acetylphosphate + H2O -> Phosphate + Acetate + H+  (cytosol)
   Genes: asx:CDL62_08255

12. ATP:acetate adenylyltransferase, EC 6.2.1.1
   ATP + Acetate -> Acetyl adenylate + PPi  (cytosol)
   Genes: rch:RUM_09930